Nitrogen metabolism in Clostridium cochlearium NLAE zl C224
Subsystem of EMBL GEMs Clostridium cochlearium NLAE zl C224, a genome-scale metabolic model of Clostridium cochlearium NLAE zl C224. It holds 3 reactions and 2 genes.
The model file names no subsystems; reactions are grouped by the subsystem or pathway that their identifiers have in BiGG, VMH, KEGG or MetaCyc, so a group may be only a fragment of its pathway.

1. Carbamate kinase (CBMKr), EC 2.7.2.2
   ATP + CO2 + Ammonium <-> ADP + Carbamoyl phosphate + 2 H+  (cytosol)
   Genes: WP_089867077.1

2. Nitrous oxide reductase (nadh) (N2OR), EC 1.7.99.6
   H+ + Nitrous oxide + NADH -> H2O + NAD+ + Nitrogen  (cytosol)
   Genes: hcp [WP_089867795_1]

3. Nitrate reductase (Menaquinol-8) (periplasm) (NO3R2bpp), EC 1.7.99.4
   Menaquinol 8 [cytosol] + Nitrate [periplasm] -> Menaquinone 8 [cytosol] + H2O [periplasm] + Nitrite [periplasm]

Genes: WP_089867077.1, hcp